bg11-EX_photon_e:127.48-EX_fe2_e:6.61eminus05-EX_fe3_e:6.02eminus05-deletion_IsiA_24h_30Context_Model (extrevaro/e-merlin): Cofactor and Prosthetic Group Biosynthesis
Organism: an organism or community that the file does not name
70 reactions and 72 genes.
The model file names no subsystems; reactions are grouped by the subsystem or pathway that their identifiers have in BiGG, VMH, KEGG or MetaCyc, so a group may be only a fragment of its pathway.

- H+ + L-Aspartate -> CO2 + Beta-Alanine in the cytosol. Aspartate 1-decarboxylase (EC 4.1.1.11, 4.1.1.15), encoded by SGL_RS04385 or SGL_RS14880.
- ATP C10H12N5O13P3 + Beta-Alanine + (R)-Pantoate -> H+ + Diphosphate + AMP C10H12N5O7P + (R)-Pantothenate in the cytosol. Pantothenate synthase (EC 6.3.2.1), encoded by SGL_RS10105.
- ATP C10H12N5O13P3 + (R)-Pantothenate -> ADP C10H12N5O10P2 + H+ + D-4'-Phosphopantothenate in the cytosol. Pantothenate kinase (EC 2.7.1.33), encoded by SGL_RS09870.
- L-Aspartate + O2 -> H+ + Hydrogen peroxide + Iminoaspartate in the cytosol. L-aspartate oxidase (EC 1.4.3.16), encoded by SGL_RS17230.
- Iminoaspartate + Dihydroxyacetone phosphate -> 2 H2O + Phosphate + Quinolinate in the cytosol. Quinolinate synthase (EC 2.5.1.72), encoded by SGL_RS17340.
- 2 H+ + 5-Phospho-alpha-D-ribose 1-diphosphate + Quinolinate -> CO2 + Diphosphate + Nicotinate D-ribonucleotide in the cytosol. Nicotinate-nucleotide diphosphorylase (carboxylating) (EC 2.4.2.19), encoded by SGL_RS11305.
- H+ + Adenosyl cobinamide phosphate + GTP C10H12N5O14P3 -> Adenosine-GDP-cobinamide + Diphosphate in the cytosol. Adenosyl cobinamide phosphate guanyltransferase (EC 2.7.7.62), encoded by SGL_RS13535.
- Adenosine-GDP-cobinamide + N1-(alpha-D-ribosyl)-5,6-dimethylbenzimidazole -> GMP C10H12N5O8P + H+ + Adenosylcobalamin in the cytosol. Adenosylcobalamin 5'-phosphate synthase (EC 2.7.8.26), encoded by SGL_RS14280.
- ATP C10H12N5O13P3 + CO2 + 7,8-Diaminononanoate <-> ADP C10H12N5O10P2 + 3 H+ + Phosphate + Dethiobiotin in the cytosol. Dethiobiotin synthase (EC 6.3.3.3), encoded by SGL_RS15560.
- 4 H2O + 4 ATP C10H12N5O13P3 + Adenosyl cobyrinate diamide + 4 L-Glutamine -> 4 ADP C10H12N5O10P2 + 4 H+ + 4 Phosphate + 4 L-Glutamate + Adenosyl-cobyric acid in the cytosol. Adenosylcobyric acid synthase (glutamine-hydrolysing) (EC 6.3.5.10), encoded by SGL_RS15620.
- ATP C10H12N5O13P3 + L-Glutamate + L-Cysteine -> ADP C10H12N5O10P2 + H+ + Phosphate + Gamma-L-Glutamyl-L-cysteine in the cytosol. Gamma-glutamylcysteine synthetase (EC 6.3.2.2), encoded by SGL_RS12490.
- ATP C10H12N5O13P3 + Glycine + Gamma-L-Glutamyl-L-cysteine -> ADP C10H12N5O10P2 + H+ + Phosphate + Reduced glutathione in the cytosol. Glutathione synthetase (EC 6.3.2.3), encoded by SGL_RS06800.
- ATP C10H12N5O13P3 + L-Glutamate + TRNA (Glu) -> Diphosphate + AMP C10H12N5O7P + L-Glutamyl-tRNA(Glu) in the cytosol. Glutamyl-tRNA synthetase (EC 6.1.1, 6.1.1.17, 6.1.1.24), encoded by SGL_RS14665.
- H+ + NADPH + L-Glutamyl-tRNA(Glu) -> NADP+ + TRNA (Glu) + L-Glutamate 1-semialdehyde in the cytosol. Glutamyl-tRNA reductase (EC 1.2.1.70), encoded by SGL_RS07880.
- L-Glutamate 1-semialdehyde -> 5-Amino-4-oxopentanoate in the cytosol. Glutamate-1-semialdehyde aminotransferase (EC 5.4.3.8), encoded by SGL_RS13390.
- 2 5-Amino-4-oxopentanoate -> 2 H2O + H+ + Porphobilinogen in the cytosol. Porphobilinogen synthase (EC 4.2.1.24), encoded by SGL_RS09590.
- H2O + 4 Porphobilinogen -> 4 Ammonium + Hydroxymethylbilane in the cytosol. Hydroxymethylbilane synthase (EC 2.5.1.61, 4.3.1.8), encoded by SGL_RS07710.
- Hydroxymethylbilane -> H2O + Uroporphyrinogen III in the cytosol. Uroporphyrinogen-III synthase (EC 4.2.1.75), encoded by SGL_RS12770.
- 2 S-Adenosyl-L-methionine + Uroporphyrinogen III -> H+ + 2 S-Adenosyl-L-homocysteine + Dihydrosirohydrochlorin in the cytosol. Uroporphyrinogen methyltransferase (EC 2.1.1.107), encoded by SGL_RS14480.
- 4 H+ + Uroporphyrinogen III -> 4 CO2 + Coproporphyrinogen III in the cytosol. Uroporphyrinogen decarboxylase (uroporphyrinogen III) (EC 4.1.1.37), encoded by SGL_RS16675.
- 2 H+ + O2 + Coproporphyrinogen III -> 2 H2O + 2 CO2 + Protoporphyrinogen IX in the cytosol. Coproporphyrinogen oxidase (O2 required) (EC 1.3.3.3), encoded by SGL_RS03345.
- 1.5 O2 + Protoporphyrinogen IX -> 3 H2O + Protoporphyrin in the cytosol. Protoporphyrinogen oxidase (aerobic) (EC 1.3.3.4), encoded by SGL_RS03055 or SGL_RS09640.
- Fe2+ + Protoporphyrin -> 2 H+ + Protoheme C34H30FeN4O4 in the cytosol. Ferrochelatase (EC 4.99.1.1), encoded by SGL_RS15155.
- H2O + Protoheme C34H30FeN4O4 + Farnesyl diphosphate -> Diphosphate + Heme O C49H56FeN4O5 in the cytosol. Heme O synthase (EC 2.5.1.-), encoded by SGL_RS10195.
- H2O + Heme O C49H56FeN4O5 -> 4 H+ + Heme A C49H55FeN4O6 in the cytosol. Heme A synthase (EC 1.3), encoded by SGL_RS10200.
- 2 S-Adenosyl-L-methionine + Coproporphyrinogen III -> 2 CO2 + 2 5'-Deoxyadenosine + 2 L-Methionine + Protoporphyrinogen IX in the cytosol. Oxygen Independent coproporphyrinogen-III oxidase (EC 1.3.98.3, 1.3.99.22), encoded by SGL_RS05455 or SGL_RS10380.
- ATP C10H12N5O13P3 + L-Glutamate + Dihydropteroate -> ADP C10H12N5O10P2 + H+ + Phosphate + 7,8-Dihydrofolate in the cytosol. Dihydrofolate synthase (EC 6.3.2.12, 6.3.2.17), encoded by SGL_RS08710.
- H+ + NADPH + 7,8-Dihydrofolate <-> NADP+ + 5,6,7,8-Tetrahydrofolate in the cytosol. Dihydrofolate reductase (EC 1.5.1.3), encoded by SGL_RS05470.
- Isopentenyl diphosphate <-> Dimethylallyl diphosphate in the cytosol. Isopentenyl-diphosphate D-isomerase (EC 5.3.3.2), encoded by SGL_RS11230.
- Dimethylallyl diphosphate + Isopentenyl diphosphate -> Diphosphate + Geranyl diphosphate in the cytosol. Dimethylallyltranstransferase (EC 2.5.1.1), encoded by SGL_RS02445.
- Geranyl diphosphate + Isopentenyl diphosphate -> Diphosphate + Farnesyl diphosphate in the cytosol. Geranyltranstransferase (EC 2.5.1.10), encoded by SGL_RS02445.
- H2O + GTP C10H12N5O14P3 -> H+ + Formate + 2-Amino-4-hydroxy-6-(erythro-1,2,3-trihydroxypropyl)dihydropteridine triphosphate in the cytosol. GTP cyclohydrolase I (EC 3.5.4.16), encoded by SGL_RS14545.
- H2O + 2-Amino-4-hydroxy-6-(erythro-1,2,3-trihydroxypropyl)dihydropteridine triphosphate -> H+ + Diphosphate + Dihydroneopterin monophosphate in the cytosol. Dihydroneopterin triphosphate pyrophosphatase (EC 3.6.1.67), encoded by SGL_RS05605 or SGL_RS14875 or SGL_RS16030.
- H2O + Dihydroneopterin monophosphate -> Phosphate + Dihydroneopterin in the cytosol. Dihydroneopterin monophosphate dephosphorylase (EC 3.6.1, 3.6.1.-), encoded by SGL_RS05605 or SGL_RS14875 or SGL_RS16030.
- D-Ribulose 5-phosphate -> H+ + 3,4-dihydroxy-2-butanone 4-phosphate + Formate in the cytosol. 3,4-Dihydroxy-2-butanone-4-phosphate synthase (EC 4.1.99.12), encoded by SGL_RS10240.
- 3,4-dihydroxy-2-butanone 4-phosphate + 4-(1-D-Ribitylamino)-5-aminouracil -> 2 H2O + Phosphate + 6,7-Dimethyl-8-(1-D-ribityl)lumazine in the cytosol. Riboflavin synthase (EC 2.5.1.78, 2.5.1.9), encoded by SGL_RS06985.
- 2 6,7-Dimethyl-8-(1-D-ribityl)lumazine -> Riboflavin C17H20N4O6 + 4-(1-D-Ribitylamino)-5-aminouracil in the cytosol. Riboflavin synthase (EC 2.5.1.9), encoded by SGL_RS12575.
- ATP C10H12N5O13P3 + Riboflavin C17H20N4O6 -> ADP C10H12N5O10P2 + H+ + FMN C17H19N4O9P in the cytosol. Riboflavin kinase (EC 2.7.1.26), encoded by SGL_RS07670.
- ATP C10H12N5O13P3 + H+ + FMN C17H19N4O9P -> Diphosphate + FAD in the cytosol. FMN adenylyltransferase (EC 2.7.7.2), encoded by SGL_RS07670.
- Chorismate <-> Isochorismate in the cytosol. Isochorismate synthase (EC 5.4.4.2), encoded by SGL_RS09915 or SGL_RS14335.
- Isochorismate + Succinate semialdehyde-thiamin diphosphate anion -> Pyruvate + Thiamine diphosphate + 2-Succinyl-6-hydroxy-2,4-cyclohexadiene-1-carboxylate in the cytosol. 2-succinyl-6-hydroxy-2,4-cyclohexadiene 1-carboxylate synthase, encoded by SGL_RS14335.
- 2-Succinyl-6-hydroxy-2,4-cyclohexadiene-1-carboxylate -> H2O + O-Succinylbenzoate in the cytosol. O-succinylbenzoate-CoA synthase (EC 4.2.1.113), encoded by SGL_RS13720.
- ATP C10H12N5O13P3 + CoA + O-Succinylbenzoate -> Diphosphate + AMP C10H12N5O7P + O-Succinylbenzoyl-CoA in the cytosol. O-succinylbenzoate-CoA ligase (EC 6.2.1.26), encoded by SGL_RS14105.
- O-Succinylbenzoyl-CoA -> CoA + 1,4-Dihydroxy-2-naphthoate in the cytosol. Naphthoate synthase (EC 4.1.3.36), encoded by SGL_RS06810.
- H+ + Pyruvate + Glyceraldehyde 3-phosphate -> CO2 + 1-deoxy-D-xylulose 5-phosphate in the cytosol. 1-deoxy-D-xylulose 5-phosphate synthase (EC 2.2.1.7), encoded by SGL_RS04515.
- H+ + NADPH + 1-deoxy-D-xylulose 5-phosphate -> NADP+ + 2-C-methyl-D-erythritol 4-phosphate in the cytosol. 1-deoxy-D-xylulose reductoisomerase (EC 1.1.1.267), encoded by SGL_RS13380.
- H+ + CTP C9H12N3O14P3 + 2-C-methyl-D-erythritol 4-phosphate -> Diphosphate + 4-(cytidine 5'-diphospho)-2-C-methyl-D-erythritol in the cytosol. 2-C-methyl-D-erythritol 4-phosphate cytidylyltransferase (EC 2.7.7.60), encoded by SGL_RS11415.
- ATP C10H12N5O13P3 + 4-(cytidine 5'-diphospho)-2-C-methyl-D-erythritol -> ADP C10H12N5O10P2 + H+ + 2-phospho-4-(cytidine 5'-diphospho)-2-C-methyl-D-erythritol in the cytosol. 4-(cytidine 5'-diphospho)-2-C-methyl-D-erythritol kinase (EC 2.7.1.148), encoded by SGL_RS02315.
- 2-phospho-4-(cytidine 5'-diphospho)-2-C-methyl-D-erythritol -> CMP C9H12N3O8P + 2-C-methyl-D-erythritol 2,4-cyclodiphosphate in the cytosol. 2-C-methyl-D-erythritol 2,4-cyclodiphosphate synthase (EC 4.6.1.12), encoded by SGL_RS06450.
- NAD+ + 1-deoxy-D-xylulose 5-phosphate + O-Phospho-4-hydroxy-L-threonine -> 2 H2O + H+ + NADH + CO2 + Phosphate + Pyridoxine 5'-phosphate in the cytosol. Pyridoxine 5'-phosphate synthase, encoded by SGL_RS16360.
- O2 + Pyridoxine 5'-phosphate <-> Hydrogen peroxide + Pyridoxal 5'-phosphate in the cytosol. Pyridoxine 5'-phosphate oxidase (EC 1.4.3.5), encoded by SGL_RS10830.
- ATP C10H12N5O13P3 + L-Cysteine + 1-deoxy-D-xylulose 5-phosphate + L-Tyrosine -> H2O + H+ + CO2 + Diphosphate + AMP C10H12N5O7P + L-Alanine + 4-Hydroxy-benzyl alcohol + 4-Methyl-5-(2-phosphoethyl)-thiazole in the cytosol. Thiazole phosphate synthesis, encoded by SGL_RS13810 and SGL_RS14260.
- H+ + L-Alanine + Pimeloyl-CoA <-> CO2 + CoA + 8-Amino-7-oxononanoate in the cytosol. 8-amino-7-oxononanoate synthase (EC 2.3.1.47), encoded by SGL_RS14860.
- H+ + 2-Oxoglutarate + Thiamine diphosphate -> CO2 + Succinate semialdehyde-thiamin diphosphate anion in the cytosol. 2-oxoglutarate decarboxylase (EC 4.1.1.71), encoded by SGL_RS14335.
- ATP C10H12N5O13P3 + Thiamin monophosphate <-> ADP C10H12N5O10P2 + Thiamine diphosphate in the cytosol. Thiamine-phosphate kinase (EC 2.7.4.16), encoded by SGL_RS03020.
- ATP C10H12N5O13P3 + NAD+ -> ADP C10H12N5O10P2 + H+ + NADP+ in the cytosol. NAD kinase (EC 2.7.1.23), encoded by SGL_RS09345 or SGL_RS12025.
- ATP C10H12N5O13P3 + H+ + NMN C11H14N2O8P -> NAD+ + Diphosphate in the cytosol. Nicotinamide-nucleotide adenylyltransferase (EC 2.7.7.1, 2.7.7.18), encoded by SGL_RS16030.
- H2O + 3-Methyl-2-oxobutanoate + 5,10-Methylenetetrahydrofolate -> 5,6,7,8-Tetrahydrofolate + 2-Dehydropantoate in the cytosol. 3-methyl-2-oxobutanoate hydroxymethyltransferase (EC 2.1.2.11), encoded by SGL_RS16615.
- H+ + NADPH + 2-Dehydropantoate -> NADP+ + (R)-Pantoate in the cytosol. 2-dehydropantoate 2-reductase (EC 1.1.1.169), encoded by SGL_RS17215.
- H+ + 3-Octaprenyl-4-hydroxybenzoate -> CO2 + 2-Octaprenylphenol in the cytosol. Octaprenyl-hydroxybenzoate decarboxylase (EC 4.1.1.98), encoded by SGL_RS02795 or SGL_RS03420.
- ATP C10H12N5O13P3 + L-Threonine -> ADP C10H12N5O10P2 + H+ + L-Threonine O-3-phosphate in the cytosol. L threonine kinase (EC 2.7.1.177), encoded by SGL_RS16190.
- H+ + L-Threonine O-3-phosphate -> CO2 + D-1-Aminopropan-2-ol O-phosphate in the cytosol. L threonine phosphate decarboxylase (EC 4.1.1.81), encoded by SGL_RS06405.
- H2O + O2 + Pyridoxamine 5'-phosphate -> Ammonium + Hydrogen peroxide + Pyridoxal 5'-phosphate in the cytosol. Pyridoxamine 5'-phosphate oxidase (EC 1.4.3.5), encoded by SGL_RS10830.
- L-Glutamine + Chorismate -> L-Glutamate + 4-amino-4-deoxychorismate in the cytosol. 4-amino-4-deoxychorismate synthase (EC 2.6.1.85), encoded by SGL_RS10370.
- 4-amino-4-deoxychorismate -> H+ + Pyruvate + 4-Aminobenzoate in the cytosol. 4-aminobenzoate synthase (EC 4.1.3.38), encoded by SGL_RS07250.
- H+ + N-((R)-4-Phosphopantothenoyl)-L-cysteine -> CO2 + Pantetheine 4'-phosphate in the cytosol. Phosphopantothenoylcysteine decarboxylase (EC 4.1.1.36), encoded by SGL_RS08945.
- ATP C10H12N5O13P3 + H+ + Pantetheine 4'-phosphate <-> Diphosphate + Dephospho-CoA in the cytosol. Pantetheine-phosphate adenylyltransferase (EC 2.7.7.3), encoded by SGL_RS15225.
- ATP C10H12N5O13P3 + Dephospho-CoA -> ADP C10H12N5O10P2 + H+ + CoA in the cytosol. Dephospho-CoA kinase (EC 2.7.1.24), encoded by SGL_RS16940.
- H+ + NADPH + 5-Amino-6-(5'-phosphoribosylamino)uracil -> NADP+ + 5-Amino-6-(5'-phosphoribitylamino)uracil in the cytosol. 5-amino-6-(5-phosphoribosylamino)uracil reductase (EC 1.1.1.193), encoded by SGL_RS13965.
- H2O + 5-Amino-6-(5'-phosphoribitylamino)uracil -> Phosphate + 4-(1-D-Ribitylamino)-5-aminouracil in the cytosol. Pyrimidine phosphatase (EC 3.1.3.-, 3.1.3.104), encoded by SGL_RS13795.

Genes: SGL_RS14280, SGL_RS02315, SGL_RS04385, SGL_RS14880, SGL_RS17230, SGL_RS13535, SGL_RS15560, SGL_RS15620, SGL_RS03345, SGL_RS05455, SGL_RS10380, SGL_RS13380, SGL_RS04515, SGL_RS07670, SGL_RS05470, SGL_RS14860, SGL_RS05605, SGL_RS14875, SGL_RS16030, SGL_RS16940, SGL_RS17215, SGL_RS10200, SGL_RS11230, SGL_RS15155, SGL_RS12490, SGL_RS07880, SGL_RS14665, SGL_RS02445, SGL_RS06800, SGL_RS14545, SGL_RS10240, SGL_RS13390, SGL_RS10195, SGL_RS07710, SGL_RS09915, SGL_RS14335, SGL_RS09345, SGL_RS12025, SGL_RS06450, SGL_RS11415, SGL_RS08710, SGL_RS10105, SGL_RS16615, SGL_RS11305, SGL_RS06810, SGL_RS02795, SGL_RS03420, SGL_RS13795, SGL_RS09870, SGL_RS03055, SGL_RS09640, SGL_RS10830, SGL_RS16360, SGL_RS16190, SGL_RS13720, SGL_RS03020, SGL_RS15225, SGL_RS17340, SGL_RS06985, SGL_RS12575, SGL_RS06405, SGL_RS14105, SGL_RS10370, SGL_RS07250, SGL_RS13810, SGL_RS14260, SGL_RS14480, SGL_RS12770, SGL_RS16675, SGL_RS09590, SGL_RS08945, SGL_RS13965